One subsystem of Results_151012_glucose_0.25_iMM904_NADcorrected_1127_FTHFLm_g_m_n_c (tlawrence3/Tasmanian-Devil), a genome-scale metabolic model of Saccharomyces cerevisiae S288C: 9 reactions and 10 genes.
The model file names no subsystems; reactions are grouped by the subsystem or pathway that their identifiers have in BiGG, VMH, KEGG or MetaCyc, so a group may be only a fragment of its pathway.

reaction | equation | compartment | EC | gene rule | PMID
Acetaldehyde condensation | 2 Acetaldehyde => R Acetoin | cytosol | - | PDC1 [YLR044C] or PDC6 [YGR087C] or PDC5 [YLR134W] | -
Aldehyde dehydrogenase (acetaldehyde, NADP) | Acetaldehyde => Acetate | cytosol | 1.2.1.-, 1.2.1.4, 1.2.1.5 | ALD6 [YPL061W] | -
Glycerol-3-phosphatase | Glycerol 3 phosphate => Glycerol | cytosol | 3.1.3.2, 3.1.3.21 | GPP2 [YER062C] or GPP1 [YIL053W] | -
Glucosamine-6-phosphate deaminase | D Glucosamine 6 phosphate => D Fructose 6 phosphate | cytosol | 3.5.99.6 | - | -
Mannose-6-phosphate isomerase | D Mannose 6 phosphate <=> D Fructose 6 phosphate | cytosol | 5.3.1.8 | PMI40 [YER003C] | -
Hexokinase (D-mannose:ATP) | D_Mannose => D Mannose 6 phosphate | cytosol | 2.7.1.1, 2.7.1.7 | HXK1 [YFR053C] or HXK2 [YGL253W] | -
Hexokinase (D-fructose:ATP) | D_Fructose => D Fructose 6 phosphate | cytosol | 2.7.1.1, 2.7.1.4 | HXK1 [YFR053C] or HXK2 [YGL253W] | -
Lactaldehyde dehydrogenase | L_Lactaldehyde => L_Lactate | cytosol | 1.2.1.22 | - | -
Ribokinase | D_Ribose => alpha D Ribose 5 phosphate | cytosol | 2.7.1.15 | RBK1 [YCR036W] | -

Subsystem: Alternate Carbon Metabolism